AGORA2 Capnocytophaga sp CM59: Tryptophan metabolism
Organism: Capnocytophaga sp CM59
8 reactions and 7 genes.

1. anthranilate synthase, EC 4.1.3.27
   chorismate + L-glutamine => anthranilate + L-glutamate + H+ + Pyruvate  (cytosol)
   Genes: HMPREF1154_RS02300 and (HMPREF1154_RS02305 or HMPREF1154_RS10460)

2. anthranilate phosphoribosyltransferase, EC 2.4.2.18
   anthranilate + 5-Phospho-alpha-D-ribose 1-diphosphate => Diphosphate + N-(5-Phospho-D-ribosyl)anthranilate  (cytosol)
   Genes: HMPREF1154_RS02300

3. phosphoribosylanthranilate isomerase, EC 5.3.1.24
   N-(5-Phospho-D-ribosyl)anthranilate <=> 1-(2-Carboxyphenylamino)-1-deoxy-D-ribulose 5-phosphate  (cytosol)
   Genes: HMPREF1154_RS10100

4. indole-3-glycerol-phosphate synthase, EC 4.1.1.48
   1-(2-Carboxyphenylamino)-1-deoxy-D-ribulose 5-phosphate + H+ => C-(3-Indolyl)-glycerol 3-phosphate + CO2 + H2O  (cytosol)
   Genes: HMPREF1154_RS10105

5. tryptophan synthase (indoleglycerol phosphate), EC 4.2.1.20
   C-(3-Indolyl)-glycerol 3-phosphate + L-serine => Glyceraldehyde 3-phosphate + H2O + L-tryptophan  (cytosol)
   Genes: HMPREF1154_RS10090 and HMPREF1154_RS10095

6. (1S,2R)-1-C-(indol-3-yl)glycerol 3-phosphate, EC 4.2.1.20
   C-(3-Indolyl)-glycerol 3-phosphate <=> Glyceraldehyde 3-phosphate + Indole  (cytosol)
   Genes: HMPREF1154_RS10090 and HMPREF1154_RS10095

7. tryptophan synthase (indole), EC 4.2.1.122, 4.2.1.20
   Indole + L-serine => H2O + L-tryptophan  (cytosol)
   Genes: HMPREF1154_RS10090 and HMPREF1154_RS10095

8. anthranilate synthase 2, EC 4.1.3.27
   chorismate + Ammonium => anthranilate + H2O + H+ + Pyruvate  (cytosol)
   Genes: HMPREF1154_RS02300 and (HMPREF1154_RS02305 or HMPREF1154_RS10460)

Genes: HMPREF1154_RS02300, HMPREF1154_RS02305, HMPREF1154_RS10460, HMPREF1154_RS10105, HMPREF1154_RS10100, HMPREF1154_RS10090, HMPREF1154_RS10095